# Biosynthesis of secondary metabolites - Campylobacter fetus subsp. fetus 82-40 (part 2 of 2)
KEGG pathway cff01110
Organism: Campylobacter fetus subsp. fetus 82-40 (Prokaryotes > Bacteria > Campylobacterota > Campylobacter)
Projected from a reference pathway through KEGG orthologs, so not all of it need apply to this organism.

Further reactions:
  Prephenate <=> Phenylpyruvate. Prephenate <=> Phenylpyruvate + H2O + CO2 (R01373, EC 4.2.1.51). Catalysed by chorismate mutase / prephenate dehydratase: pheA.
  Phenylpyruvate <=> L-Phenylalanine. L-Phenylalanine + 2-Oxoglutarate <=> Phenylpyruvate + L-Glutamate (R00694, EC 2.6.1.1, 2.6.1.9). Catalysed by aspartate aminotransferase: CFF8240_0897; histidinol-phosphate aminotransferase: hisC.
  L-Arogenate <=> L-Phenylalanine. L-Arogenate <=> L-Phenylalanine + H2O + CO2 (R00691, EC 4.2.1.51). Catalysed by chorismate mutase / prephenate dehydratase: pheA.
  trans,trans-Farnesyl diphosphate <=> di-trans,poly-cis-Undecaprenyl diphosphate. trans,trans-Farnesyl diphosphate + 8 Isopentenyl diphosphate <=> di-trans,poly-cis-Undecaprenyl diphosphate + 8 Diphosphate (R06447, EC 2.5.1.31). Catalysed by undecaprenyl diphosphate synthase: uppS (CFF8240_0750).
  trans,trans-Farnesyl diphosphate <=> all-trans-Octaprenyl diphosphate. trans,trans-Farnesyl diphosphate + 5 Isopentenyl diphosphate <=> all-trans-Octaprenyl diphosphate + 5 Diphosphate (R09248, EC 2.5.1.90). Catalysed by octaprenyl-diphosphate synthase: CFF8240_0687.
  Acyl-carrier protein + Malonyl-CoA <=> Malonyl-[acyl-carrier protein]. Malonyl-CoA + Acyl-carrier protein <=> CoA + Malonyl-[acyl-carrier protein] (R01626, EC 2.3.1.39). Catalysed by [acyl-carrier-protein] S-malonyltransferase: fabD (CFF8240_1516).
  Acetyl-CoA <=> Malonyl-CoA. ATP + Acetyl-CoA + HCO3- <=> ADP + Orthophosphate + Malonyl-CoA (R00742, EC 6.4.1.2). Catalysed by acetyl-CoA carboxylase, biotin carboxylase subunit: accC (CFF8240_1564); acetyl-CoA carboxylase carboxyl transferase subunit alpha: accA (CFF8240_1364); acetyl-CoA carboxylase carboxyl transferase subunit beta: accD (CFF8240_0251); acetyl-CoA carboxylase biotin carboxyl carrier protein: accB (CFF8240_1565).
  Malonyl-CoA <=> Dodecanoyl-[acyl-carrier protein]. Malonyl-CoA + Acetyl-CoA <=> Dodecanoyl-[acyl-carrier protein] (R11671). Catalysed by 3-oxoacyl-[acyl-carrier protein] reductase: fabG (CFF8240_1361); enoyl-[acyl-carrier protein] reductase I: CFF8240_1426; [acyl-carrier-protein] S-malonyltransferase: fabD.
  L-Aspartate <=> Oxaloacetate. L-Aspartate + 2-Oxoglutarate <=> Oxaloacetate + L-Glutamate (R00355, EC 2.6.1.1). Catalysed by aspartate aminotransferase: CFF8240_0897.
  Oxaloacetate <=> Phosphoenolpyruvate. ATP + Oxaloacetate <=> ADP + Phosphoenolpyruvate + CO2 (R00341, EC 4.1.1.49). Catalysed by phosphoenolpyruvate carboxykinase (ATP): pckA (CFF8240_1294).
  Pyruvate <=> Phosphoenolpyruvate. ATP + Pyruvate <=> ADP + Phosphoenolpyruvate (R00200, EC 2.7.1.40). Catalysed by pyruvate kinase: pyk (CFF8240_0630).
  Pyruvate <=> Acetyl-CoA. 2 Reduced ferredoxin + Acetyl-CoA + CO2 + 2 H+ <=> 2 Oxidized ferredoxin + Pyruvate + CoA (R01196, EC 1.2.7.1, 1.2.7.11). Catalysed by 2-oxoglutarate/2-oxoacid ferredoxin oxidoreductase subunit alpha: CFF8240_0908; 2-oxoglutarate/2-oxoacid ferredoxin oxidoreductase subunit beta: CFF8240_0907; pyruvate-ferredoxin/flavodoxin oxidoreductase: nifJ (CFF8240_0392).
  4-Coumarate <=> 4-Hydroxystyrene. 4-Coumarate <=> 4-Hydroxystyrene + CO2 (R02952, EC 4.1.1.102). Catalysed by flavin prenyltransferase: CFF8240_1662.
  L-Tyrosine <=> 3-(4-Hydroxyphenyl)pyruvate. L-Tyrosine + 2-Oxoglutarate <=> 3-(4-Hydroxyphenyl)pyruvate + L-Glutamate (R00734, EC 2.6.1.1, 2.6.1.9). Catalysed by aspartate aminotransferase: CFF8240_0897; histidinol-phosphate aminotransferase: hisC.
  Dimethylallyl diphosphate <=> tRNA containing 6-isopentenyladenosine. Dimethylallyl diphosphate + tRNA adenine <=> Diphosphate + tRNA containing 6-isopentenyladenosine (R01122, EC 2.5.1.75). Catalysed by tRNA dimethylallyltransferase: miaA (CFF8240_0216).
  Dimethylallyl diphosphate <=> 1-Hydroxy-2-methyl-2-butenyl 4-diphosphate. Dimethylallyl diphosphate + 2 Oxidized ferredoxin + H2O <=> 1-Hydroxy-2-methyl-2-butenyl 4-diphosphate + 2 Reduced ferredoxin + 2 H+ (R08210, EC 1.17.7.4). Catalysed by 4-hydroxy-3-methylbut-2-en-1-yl diphosphate reductase: ispH.
  Chorismate <=> 3-[(1-Carboxyvinyl)oxy]benzoate. Chorismate <=> 3-[(1-Carboxyvinyl)oxy]benzoate + H2O (R10666, EC 4.2.1.151). Catalysed by chorismate dehydratase: CFF8240_1558.
  3-[(1-Carboxyvinyl)oxy]benzoate <=> 6-Amino-6-deoxyfutalosine. S-Adenosyl-L-methionine + 3-[(1-Carboxyvinyl)oxy]benzoate + H2O <=> 6-Amino-6-deoxyfutalosine + L-Methionine + HCO3- (R10667, EC 2.5.1.120). Catalysed by aminodeoxyfutalosine synthase: CFF8240_0584.
  6-Amino-6-deoxyfutalosine <=> Dehypoxanthine futalosine. 6-Amino-6-deoxyfutalosine + H2O <=> Dehypoxanthine futalosine + Adenine (R10668, EC 3.2.2.30). Catalysed by adenosylhomocysteine/aminodeoxyfutalosine nucleosidase: mtnN (CFF8240_1515).
  Dehypoxanthine futalosine <=> Cyclic dehypoxanthine futalosine. Dehypoxanthine futalosine + S-Adenosyl-L-methionine <=> Cyclic dehypoxanthine futalosine + 5'-Deoxyadenosine + L-Methionine (R08588, EC 1.21.98.1). Catalysed by cyclic dehypoxanthinyl futalosine synthase: CFF8240_0801.
  Cyclic dehypoxanthine futalosine <=> 1,4-Dihydroxy-6-naphthoate. Cyclic dehypoxanthine futalosine <=> 1,4-Dihydroxy-6-naphthoate + Glycerone (R08589, EC 4.1.99.29). Catalysed by 5,8-dihydroxy-2-naphthoate synthase: CFF8240_0202.
  6-Amino-6-deoxyfutalosine <=> Futalosine. 6-Amino-6-deoxyfutalosine + H2O <=> Futalosine + Ammonia (R10695, EC 3.5.4.40). Catalysed by aminodeoxyfutalosine deaminase: CFF8240_1504.
  2-Oxoglutarate <=> Succinyl-CoA. 2 Reduced ferredoxin + Succinyl-CoA + CO2 + 2 H+ <=> 2 Oxidized ferredoxin + 2-Oxoglutarate + CoA (R01197, EC 1.2.7.11, 1.2.7.3). Catalysed by 2-oxoglutarate/2-oxoacid ferredoxin oxidoreductase subunit alpha: CFF8240_0908; 2-oxoglutarate/2-oxoacid ferredoxin oxidoreductase subunit beta: CFF8240_0907; 2-oxoglutarate ferredoxin oxidoreductase subunit delta: CFF8240_0909; 2-oxoglutarate ferredoxin oxidoreductase subunit gamma: CFF8240_0906.
  L-Glutamate <=> 2-Oxoglutarate. 2 L-Glutamate + NADP+ <=> L-Glutamine + 2-Oxoglutarate + NADPH + H+ (R00114, EC 1.4.1.13). Catalysed by glutamate synthase (NADPH) large chain: gltB (CFF8240_1487); glutamate synthase (NADPH) small chain: gltD (CFF8240_1486).
  L-Glutamate <=> L-Glutamyl 5-phosphate. ATP + L-Glutamate <=> ADP + L-Glutamyl 5-phosphate (R00239, EC 2.7.2.11). Catalysed by glutamate 5-kinase: proB (CFF8240_1535).
  L-Glutamate <=> N-Acetyl-L-glutamate. Acetyl-CoA + L-Glutamate <=> CoA + N-Acetyl-L-glutamate (R00259, EC 2.3.1.1). Catalysed by amino-acid N-acetyltransferase: CFF8240_1184; glutamate N-acetyltransferase / amino-acid N-acetyltransferase: argJ (CFF8240_0973).
  N-Acetyl-L-glutamate <=> N-Acetyl-L-glutamate 5-phosphate. ATP + N-Acetyl-L-glutamate <=> ADP + N-Acetyl-L-glutamate 5-phosphate (R02649, EC 2.7.2.8). Catalysed by acetylglutamate kinase: argB (CFF8240_1081).
  Uroporphyrinogen I <=> Coproporphyrinogen I. Uroporphyrinogen I <=> Coproporphyrinogen I + 4 CO2 (R04972, EC 4.1.1.37). Catalysed by uroporphyrinogen decarboxylase: hemE.
  Heme <=> Biliverdin-IX-delta. Heme + 3 Reduced acceptor + 3 Oxygen <=> Biliverdin-IX-delta + CO + Fe2+ + 3 Acceptor + 3 H2O (R11816, EC 1.14.99.58). Catalysed by heme oxygenase (biliverdin-IX-beta and delta-forming): CFF8240_1758.
  3-Phospho-D-glycerate <=> 3-Phospho-D-glyceroyl phosphate. ATP + 3-Phospho-D-glycerate <=> ADP + 3-Phospho-D-glyceroyl phosphate (R01512, EC 2.7.2.3). Catalysed by phosphoglycerate kinase: pgk (CFF8240_1428).
  3-Phospho-D-glycerate <=> 3-Phosphonooxypyruvate. 3-Phospho-D-glycerate + NAD+ <=> 3-Phosphonooxypyruvate + NADH + H+ (R01513, EC 1.1.1.95). Catalysed by D-3-phosphoglycerate dehydrogenase / 2-oxoglutarate reductase: serA (CFF8240_1248).
  L-Serine <=> Pyruvate. L-Serine <=> Pyruvate + Ammonia (R00220, EC 4.3.1.19). Catalysed by threonine dehydratase: ilvA (CFF8240_0743).
  L-Serine <=> O-Phospho-L-serine. O-Phospho-L-serine + H2O <=> L-Serine + Orthophosphate (R00582, EC 3.1.3.3). Catalysed by phosphoserine phosphatase: serB (CFF8240_0333).
  O-Phospho-L-serine <=> 3-Phosphonooxypyruvate. O-Phospho-L-serine + 2-Oxoglutarate <=> 3-Phosphonooxypyruvate + L-Glutamate (R04173, EC 2.6.1.52). Catalysed by phosphoserine aminotransferase: serC (CFF8240_0254).
  2-(2'-Methylthio)ethylmalic acid <=> 3-(2'-Methylthio)ethylmalic acid (R08620, EC 4.2.1.170). Catalysed by 3-isopropylmalate/(R)-2-methylmalate dehydratase large subunit: leuC.
  2-Oxo-5-methylthiopentanoic acid <=> Homomethionine. 2-Oxo-5-methylthiopentanoic acid + L-Amino acid <=> Homomethionine + 2-Oxo acid (R08622, EC 2.6.1.-). Catalysed by branched-chain amino acid aminotransferase: ilvE.
  L-Homocysteine <=> L-Methionine. 5-Methyltetrahydropteroyltri-L-glutamate + L-Homocysteine <=> Tetrahydropteroyltri-L-glutamate + L-Methionine (R04405, EC 2.1.1.14). Catalysed by 5-methyltetrahydropteroyltriglutamate--homocysteine methyltransferase: metE (CFF8240_0877).
  2-Phospho-D-glycerate <=> Phosphoenolpyruvate. 2-Phospho-D-glycerate <=> Phosphoenolpyruvate + H2O (R00658, EC 4.2.1.11). Catalysed by enolase 1/2/3: eno (CFF8240_0200).
  2-Phospho-D-glycerate <=> 3-Phospho-D-glycerate (R01518, EC 5.4.2.12). Catalysed by 2,3-bisphosphoglycerate-independent phosphoglycerate mutase: gpmI (CFF8240_1360).
  Ammonia <=> L-Glutamine. L-Glutamine + H2O <=> L-Glutamate + Ammonia (R00256, EC 3.5.1.2, 6.3.5.5). Catalysed by carbamoyl-phosphate synthase large subunit: carB, CFF8240_0647; carbamoyl-phosphate synthase small subunit: carA; phosphoribosylformylglycinamidine synthase subunit PurQ / glutaminase: purQ (CFF8240_0947).
  L-Proline <=> (S)-1-Pyrroline-5-carboxylate. L-Proline + NAD+ <=> (S)-1-Pyrroline-5-carboxylate + NADH + H+ (R01248, EC 1.5.1.2). Catalysed by pyrroline-5-carboxylate reductase: CFF8240_1569.
  L-Proline <=> (S)-1-Pyrroline-5-carboxylate. L-Proline + NADP+ <=> (S)-1-Pyrroline-5-carboxylate + NADPH + H+ (R01251, EC 1.5.1.2). Catalysed by pyrroline-5-carboxylate reductase: CFF8240_1569.
  L-Proline <=> (S)-1-Pyrroline-5-carboxylate. L-Proline + Quinone <=> (S)-1-Pyrroline-5-carboxylate + Hydroquinone (R01253, EC 1.5.5.2). Catalysed by RHH-type transcriptional regulator, proline utilization regulon repressor / proline dehydrogenase / delta 1-pyrroline-5-carboxylate dehydrogenase: CFF8240_1241.
  CDP-diacylglycerol <=> Phosphatidylserine. CDP-diacylglycerol + L-Serine <=> CMP + Phosphatidylserine (R01800, EC 2.7.8.8). Catalysed by CDP-diacylglycerol---serine O-phosphatidyltransferase: pssA (CFF8240_1345).
  Phosphatidylserine <=> Phosphatidylethanolamine. Phosphatidylserine <=> Phosphatidylethanolamine + CO2 (R02055, EC 4.1.1.65). Catalysed by phosphatidylserine decarboxylase: psd (CFF8240_1154), psd (CFF8240_1346).
  Phosphatidate <=> CDP-diacylglycerol. CTP + Phosphatidate <=> Diphosphate + CDP-diacylglycerol (R01799, EC 2.7.7.41). Catalysed by phosphatidate cytidylyltransferase: cdsA (CFF8240_0209).
  Phosphatidate <=> 1-Acyl-sn-glycerol 3-phosphate. Phosphatidate + CoA <=> 1-Acyl-sn-glycerol 3-phosphate + Acyl-CoA (R02241, EC 2.3.1.51). Catalysed by 1-acyl-sn-glycerol-3-phosphate acyltransferase: CFF8240_0949.
  1,2-Diacyl-sn-glycerol <=> Phosphatidate. ATP + 1,2-Diacyl-sn-glycerol <=> ADP + Phosphatidate (R02240, EC 2.7.1.107). Catalysed by diacylglycerol kinase (ATP): CFF8240_1724.
  Phosphatidylcholine <=> (9Z,12Z,15Z)-Octadecatrienoic acid. Phosphatidylcholine + H2O <=> 1-Acyl-sn-glycero-3-phosphocholine + (9Z,12Z,15Z)-Octadecatrienoic acid (R07859, EC 3.1.1.4). Catalysed by phospholipase A1/A2: CFF8240_0197.
  Phosphatidylcholine <=> (9Z,12Z,15Z)-Octadecatrienoic acid. Phosphatidylcholine + H2O <=> 2-Acyl-sn-glycero-3-phosphocholine + (9Z,12Z,15Z)-Octadecatrienoic acid (R07860, EC 3.1.1.32). Catalysed by phospholipase A1/A2: CFF8240_0197.
  ADP <=> ATP. ATP + NDP <=> ADP + Nucleoside triphosphate (R00331, EC 2.7.4.6). Catalysed by nucleoside-diphosphate kinase: ndk (CFF8240_0233).
  L-Glutamate 5-semialdehyde <=> L-Glutamyl 5-phosphate. L-Glutamate 5-semialdehyde + Orthophosphate + NADP+ <=> L-Glutamyl 5-phosphate + NADPH + H+ (R03313, EC 1.2.1.41). Catalysed by glutamate-5-semialdehyde dehydrogenase: proA (CFF8240_0634).
  N-Acetyl-L-glutamate 5-semialdehyde <=> N-Acetyl-L-glutamate 5-phosphate. N-Acetyl-L-glutamate 5-semialdehyde + Orthophosphate + NADP+ <=> N-Acetyl-L-glutamate 5-phosphate + NADPH + H+ (R03443, EC 1.2.1.38). Catalysed by N-acetyl-gamma-glutamyl-phosphate reductase: argC (CFF8240_0328).
  sn-Glycerol 3-phosphate <=> Glycerone phosphate. sn-Glycerol 3-phosphate + NAD+ <=> Glycerone phosphate + NADH + H+ (R00842, EC 1.1.1.94). Catalysed by glycerol-3-phosphate dehydrogenase (NAD(P)+): CFF8240_0775.
  sn-Glycerol 3-phosphate <=> Glycerone phosphate. sn-Glycerol 3-phosphate + NADP+ <=> Glycerone phosphate + NADPH + H+ (R00844, EC 1.1.1.94). Catalysed by glycerol-3-phosphate dehydrogenase (NAD(P)+): CFF8240_0775.
  sn-Glycerol 3-phosphate <=> 1-Acyl-sn-glycerol 3-phosphate. Acyl phosphate + sn-Glycerol 3-phosphate <=> 1-Acyl-sn-glycerol 3-phosphate + Orthophosphate (R12241, EC 2.3.1.275). Catalysed by acyl phosphate:glycerol-3-phosphate acyltransferase: CFF8240_0240.
  D-Ribulose 5-phosphate <=> D-Xylulose 5-phosphate (R01529, EC 5.1.3.1). Catalysed by ribulose-phosphate 3-epimerase: rpe (CFF8240_0861).
  2-Polyprenyl-6-methoxy-1,4-benzoquinone <=> 2-Polyprenyl-3-methyl-6-methoxy-1,4-benzoquinone. 2-Polyprenyl-6-methoxy-1,4-benzoquinone + S-Adenosyl-L-methionine <=> 2-Polyprenyl-3-methyl-6-methoxy-1,4-benzoquinone + S-Adenosyl-L-homocysteine (R08774). Catalysed by demethylmenaquinone methyltransferase / 2-methoxy-6-polyprenyl-1,4-benzoquinol methylase: ubiE.
  D-Fructose 1,6-bisphosphate <=> Glycerone phosphate + D-Glyceraldehyde 3-phosphate (R01068, EC 4.1.2.13). Catalysed by fructose-bisphosphate aldolase, class II: fbaA (CFF8240_0515).
  D-Glyceraldehyde 3-phosphate <=> Glycerone phosphate (R01015, EC 5.3.1.1). Catalysed by triosephosphate isomerase (TIM): tpiA (CFF8240_1427).
  D-Glyceraldehyde 3-phosphate <=> 3-Phospho-D-glyceroyl phosphate. D-Glyceraldehyde 3-phosphate + Orthophosphate + NAD+ <=> 3-Phospho-D-glyceroyl phosphate + NADH + H+ (R01061, EC 1.2.1.12). Catalysed by glyceraldehyde 3-phosphate dehydrogenase (phosphorylating): gap (CFF8240_1429).
  D-Glyceraldehyde 3-phosphate + D-Fructose 6-phosphate <=> D-Erythrose 4-phosphate + D-Xylulose 5-phosphate. D-Fructose 6-phosphate + D-Glyceraldehyde 3-phosphate <=> D-Erythrose 4-phosphate + D-Xylulose 5-phosphate (R01067, EC 2.2.1.1). Catalysed by transketolase: tkt (CFF8240_0069), CFF8240_1587, CFF8240_1589.
  D-Glyceraldehyde 3-phosphate + Sedoheptulose 7-phosphate <=> D-Xylulose 5-phosphate + D-Ribose 5-phosphate. Sedoheptulose 7-phosphate + D-Glyceraldehyde 3-phosphate <=> D-Ribose 5-phosphate + D-Xylulose 5-phosphate (R01641, EC 2.2.1.1). Catalysed by transketolase: tkt, CFF8240_1587, CFF8240_1589.
  D-Ribose 5-phosphate <=> 5-Phospho-alpha-D-ribose 1-diphosphate. ATP + D-Ribose 5-phosphate <=> AMP + 5-Phospho-alpha-D-ribose 1-diphosphate (R01049, EC 2.7.6.1). Catalysed by ribose-phosphate pyrophosphokinase: CFF8240_1474.
  D-Ribose 5-phosphate <=> D-Ribulose 5-phosphate (R01056, EC 5.3.1.6). Catalysed by ribose 5-phosphate isomerase B: rpiB (CFF8240_1171).
  D-Glyceraldehyde 3-phosphate + Sedoheptulose 7-phosphate <=> D-Erythrose 4-phosphate + D-Fructose 6-phosphate. Sedoheptulose 7-phosphate + D-Glyceraldehyde 3-phosphate <=> D-Erythrose 4-phosphate + D-Fructose 6-phosphate (R08575, EC 2.2.1.2). Catalysed by transaldolase: tal (CFF8240_0334).
  D-Fructose 6-phosphate <=> D-Fructose 1,6-bisphosphate. D-Fructose 1,6-bisphosphate + H2O <=> D-Fructose 6-phosphate + Orthophosphate (R00762, EC 3.1.3.11). Catalysed by fructose-1,6-bisphosphatase I: fbp (CFF8240_0794).
  Indole <=> L-Tryptophan. L-Serine + Indole <=> L-Tryptophan + H2O (R00674, EC 4.2.1.20). Catalysed by tryptophan synthase alpha chain: trpA; tryptophan synthase beta chain: trpB.
  L-Arginine <=> Agmatine. L-Arginine <=> Agmatine + CO2 (R00566, EC 4.1.1.19). Catalysed by arginine decarboxylase: speA (CFF8240_0895).
  Agmatine <=> N-Carbamoylputrescine. Agmatine + H2O <=> N-Carbamoylputrescine + Ammonia (R01416, EC 3.5.3.12). Catalysed by agmatine deiminase: CFF8240_0531.
  Agmatine <=> N1-[(S)-3-amino-3-carboxypropyl]agmatine. N1-[(S)-3-amino-3-carboxypropyl]agmatine + NADP+ + H2O <=> Agmatine + L-Aspartate 4-semialdehyde + NADPH + H+ (R13291, EC 1.5.1.55). Catalysed by carboxyaminopropylagmatine dehydrogenase: lys (CFF8240_0285).
  N1-[(S)-3-amino-3-carboxypropyl]agmatine <=> N1-(3-Aminopropyl)agmatine. N1-[(S)-3-amino-3-carboxypropyl]agmatine <=> N1-(3-Aminopropyl)agmatine + CO2 (R13284, EC 4.1.1.127). Catalysed by carboxyaminopropylagmatine decarboxylase: nspC (CFF8240_0338).
  Prephenate <=> 3-(4-Hydroxyphenyl)pyruvate. Prephenate + NAD+ <=> 3-(4-Hydroxyphenyl)pyruvate + CO2 + NADH + H+ (R01728, EC 1.3.1.12). Catalysed by prephenate dehydrogenase: CFF8240_1500.
  Isocitrate <=> Oxalosuccinate. Isocitrate + NADP+ <=> Oxalosuccinate + NADPH + H+ (R01899, EC 1.1.1.42). Catalysed by isocitrate dehydrogenase: CFF8240_0913.
  Oxalosuccinate <=> 2-Oxoglutarate. Oxalosuccinate <=> 2-Oxoglutarate + CO2 (R00268, EC 1.1.1.42). Catalysed by isocitrate dehydrogenase: CFF8240_0913.
  (S)-Malate <=> Oxaloacetate. (S)-Malate + Quinone <=> Oxaloacetate + Hydroquinone (R00361, EC 1.1.5.4). Catalysed by malate dehydrogenase (quinone): CFF8240_0628.
  (S)-Malate <=> Fumarate. (S)-Malate <=> Fumarate + H2O (R01082, EC 4.2.1.2). Catalysed by fumarate hydratase, class II: fumC (CFF8240_0965).
  D-Glucose 1-phosphate <=> alpha-D-Glucose 6-phosphate (R00959, EC 5.4.2.2). Catalysed by phosphomannomutase / phosphoglucomutase: CFF8240_0102.
  alpha-D-Glucose 6-phosphate <=> beta-D-Glucose 6-phosphate (R02739, EC 5.3.1.9). Catalysed by glucose-6-phosphate isomerase: pgi (CFF8240_0079).
  alpha-D-Glucose 6-phosphate <=> beta-D-Fructose 6-phosphate (R02740, EC 5.3.1.9). Catalysed by glucose-6-phosphate isomerase: pgi.
  alpha-D-Glucose 6-phosphate <=> D-Fructose 6-phosphate (R13199, EC 5.3.1.9). Catalysed by glucose-6-phosphate isomerase: pgi.
  D-Glucose 1-phosphate <=> D-Glucose 6-phosphate (R08639, EC 5.4.2.2). Catalysed by phosphomannomutase / phosphoglucomutase: CFF8240_0102.
  D-Glucose 6-phosphate <=> D-Fructose 6-phosphate (R00771, EC 5.3.1.9). Catalysed by glucose-6-phosphate isomerase: pgi.
  L-Homoserine <=> O-Succinyl-L-homoserine. Succinyl-CoA + L-Homoserine <=> CoA + O-Succinyl-L-homoserine (R01777, EC 2.3.1.46). Catalysed by homoserine O-acetyltransferase/O-succinyltransferase: metX (CFF8240_0613).
  Succinate <=> Succinyl-CoA. ATP + Succinate + CoA <=> ADP + Orthophosphate + Succinyl-CoA (R00405, EC 6.2.1.5). Catalysed by succinyl-CoA synthetase alpha subunit: sucD (CFF8240_0910); succinyl-CoA synthetase beta subunit: CFF8240_0911.
  Succinate <=> Fumarate. Quinone + Succinate <=> Hydroquinone + Fumarate (R02164, EC 1.3.5.1). Catalysed by succinate dehydrogenase flavoprotein subunit: CFF8240_0415; succinate dehydrogenase iron-sulfur subunit: CFF8240_0414; succinate dehydrogenase subunit C: CFF8240_0416.
  L-Threonine <=> 2-Oxobutanoate. L-Threonine <=> 2-Oxobutanoate + Ammonia (R00996, EC 4.3.1.19). Catalysed by threonine dehydratase: ilvA.
  Fe-coproporphyrin III <=> Coproporphyrin III. Fe-coproporphyrin III + 2 H+ <=> Coproporphyrin III + Fe2+ (R11329, EC 4.99.1.9). Catalysed by protoporphyrin/coproporphyrin ferrochelatase: hemH.
  Aminofructose 6-phosphate <=> Iminoerythrose 4-phosphate. Aminofructose 6-phosphate + D-Ribose 5-phosphate <=> Iminoerythrose 4-phosphate + Sedoheptulose 7-phosphate (R06590, EC 2.2.1.1). Catalysed by transketolase: tkt, CFF8240_1587, CFF8240_1589.
  AMP <=> ADP. ATP + AMP <=> 2 ADP (R00127, EC 2.7.4.3). Catalysed by adenylate kinase: CFF8240_1197.
  IMP <=> 1-(5'-Phosphoribosyl)-5-formamido-4-imidazolecarboxamide. IMP + H2O <=> 1-(5'-Phosphoribosyl)-5-formamido-4-imidazolecarboxamide (R01127, EC 3.5.4.10). Catalysed by phosphoribosylaminoimidazolecarboxamide formyltransferase / IMP cyclohydrolase: purH (CFF8240_0558).
  IMP <=> Xanthosine 5'-phosphate. IMP + NAD+ + H2O <=> Xanthosine 5'-phosphate + NADH + H+ (R01130, EC 1.1.1.205). Catalysed by IMP dehydrogenase: guaB (CFF8240_0612).
  Xanthosine 5'-phosphate <=> Xanthine. Xanthosine 5'-phosphate + Diphosphate <=> Xanthine + 5-Phospho-alpha-D-ribose 1-diphosphate (R02142, EC 2.4.2.22). Catalysed by xanthine phosphoribosyltransferase: CFF8240_0582.
  Xanthosine 5'-phosphate <=> Xanthosine. Xanthosine 5'-phosphate + H2O <=> Xanthosine + Orthophosphate (R02719, EC 3.1.3.5). Catalysed by 5'/3'-nucleotidase: surE (CFF8240_0325); 5'-nucleotidase / UDP-sugar diphosphatase: CFF8240_1753.
  L-Asparagine <=> L-Aspartate. L-Asparagine + H2O <=> L-Aspartate + Ammonia (R00485, EC 3.5.1.1). Catalysed by L-asparaginase: ansB (CFF8240_1025).
  Sulfate <=> Adenylyl sulfate. ATP + Sulfate <=> Diphosphate + Adenylyl sulfate (R00529, EC 2.7.7.4). Catalysed by sulfate adenylyltransferase: CFF8240_0407.
  L-Asparagine <=> L-Aspartate. ATP + L-Aspartate + L-Glutamine + H2O <=> AMP + Diphosphate + L-Asparagine + L-Glutamate (R00578, EC 6.3.5.4). Catalysed by asparagine synthase (glutamine-hydrolysing): asnB (CFF8240_1611), asnB (CFF8240_1617).
  5-Phosphoribosylamine <=> 5-Phospho-alpha-D-ribose 1-diphosphate. 5-Phosphoribosylamine + Diphosphate + L-Glutamate <=> L-Glutamine + 5-Phospho-alpha-D-ribose 1-diphosphate + H2O (R01072, EC 2.4.2.14). Catalysed by amidophosphoribosyltransferase: purF (CFF8240_0299).
  L-Leucine <=> 4-Methyl-2-oxopentanoate. L-Leucine + 2-Oxoglutarate <=> 4-Methyl-2-oxopentanoate + L-Glutamate (R01090, EC 2.6.1.42). Catalysed by branched-chain amino acid aminotransferase: ilvE.
  Apo-[acyl-carrier protein] <=> Acyl-carrier protein. CoA + Apo-[acyl-carrier protein] <=> Adenosine 3',5'-bisphosphate + Acyl-carrier protein (R01625, EC 2.7.8.7). Catalysed by holo-[acyl-carrier protein] synthase: acpS (CFF8240_0921).
  N-Acetylornithine <=> N-Acetyl-L-glutamate 5-semialdehyde. N-Acetylornithine + 2-Oxoglutarate <=> N-Acetyl-L-glutamate 5-semialdehyde + L-Glutamate (R02283, EC 2.6.1.11). Catalysed by acetylornithine/N-succinyldiaminopimelate aminotransferase: CFF8240_0925.
  5-Phosphoribosylamine <=> 5'-Phosphoribosylglycinamide. ATP + 5-Phosphoribosylamine + Glycine <=> ADP + Orthophosphate + 5'-Phosphoribosylglycinamide (R04144, EC 6.3.4.13). Catalysed by phosphoribosylamine---glycine ligase: purD (CFF8240_1261).
  5'-Phosphoribosylglycinamide <=> 5'-Phosphoribosyl-N-formylglycinamide. 10-Formyltetrahydrofolate + 5'-Phosphoribosylglycinamide <=> Tetrahydrofolate + 5'-Phosphoribosyl-N-formylglycinamide (R04325, EC 2.1.2.2). Catalysed by phosphoribosylglycinamide formyltransferase 1: purN (CFF8240_1687).
  5'-Phosphoribosyl-N-formylglycinamide <=> 2-(Formamido)-N1-(5'-phosphoribosyl)acetamidine. ATP + 5'-Phosphoribosyl-N-formylglycinamide + L-Glutamine + H2O <=> ADP + Orthophosphate + 2-(Formamido)-N1-(5'-phosphoribosyl)acetamidine + L-Glutamate (R04463, EC 6.3.5.3). Catalysed by phosphoribosylformylglycinamidine synthase subunit PurS: purS (CFF8240_0946); phosphoribosylformylglycinamidine synthase subunit PurQ / glutaminase: purQ; phosphoribosylformylglycinamidine synthase subunit PurL: purL (CFF8240_0556).
  2-(Formamido)-N1-(5'-phosphoribosyl)acetamidine <=> Aminoimidazole ribotide. ATP + 2-(Formamido)-N1-(5'-phosphoribosyl)acetamidine <=> ADP + Orthophosphate + Aminoimidazole ribotide (R04208, EC 6.3.3.1). Catalysed by phosphoribosylformylglycinamidine cyclo-ligase: purM (CFF8240_1774).
  5-Carboxyamino-1-(5-phospho-D-ribosyl)imidazole <=> 1-(5-Phospho-D-ribosyl)-5-amino-4-imidazolecarboxylate (R07405, EC 5.4.99.18). Catalysed by 5-(carboxyamino)imidazole ribonucleotide mutase: purE (CFF8240_1049).
  1-(5-Phospho-D-ribosyl)-5-amino-4-imidazolecarboxylate <=> 1-(5'-Phosphoribosyl)-5-amino-4-(N-succinocarboxamide)-imidazole. ATP + 1-(5-Phospho-D-ribosyl)-5-amino-4-imidazolecarboxylate + L-Aspartate <=> ADP + Orthophosphate + 1-(5'-Phosphoribosyl)-5-amino-4-(N-succinocarboxamide)-imidazole (R04591, EC 6.3.2.6). Catalysed by phosphoribosylaminoimidazole-succinocarboxamide synthase: purC (CFF8240_0945).
  1-(5'-Phosphoribosyl)-5-amino-4-(N-succinocarboxamide)-imidazole <=> 1-(5'-Phosphoribosyl)-5-amino-4-imidazolecarboxamide. 1-(5'-Phosphoribosyl)-5-amino-4-(N-succinocarboxamide)-imidazole <=> Fumarate + 1-(5'-Phosphoribosyl)-5-amino-4-imidazolecarboxamide (R04559, EC 4.3.2.2). Catalysed by adenylosuccinate lyase: purB (CFF8240_1819).
  1-(5'-Phosphoribosyl)-5-amino-4-imidazolecarboxamide <=> 1-(5'-Phosphoribosyl)-5-formamido-4-imidazolecarboxamide. 10-Formyltetrahydrofolate + 1-(5'-Phosphoribosyl)-5-amino-4-imidazolecarboxamide <=> Tetrahydrofolate + 1-(5'-Phosphoribosyl)-5-formamido-4-imidazolecarboxamide (R04560, EC 2.1.2.3). Catalysed by phosphoribosylaminoimidazolecarboxamide formyltransferase / IMP cyclohydrolase: purH.
  2-Octaprenyl-6-methoxy-1,4-benzoquinone <=> 2-Octaprenyl-3-methyl-6-methoxy-1,4-benzoquinone. 2-Octaprenyl-6-methoxy-1,4-benzoquinone + S-Adenosyl-L-methionine <=> 2-Octaprenyl-3-methyl-6-methoxy-1,4-benzoquinone + S-Adenosyl-L-homocysteine (R04990). Catalysed by demethylmenaquinone methyltransferase / 2-methoxy-6-polyprenyl-1,4-benzoquinol methylase: ubiE.
  UDP-glucose <=> D-Glucose 1-phosphate. UTP + D-Glucose 1-phosphate <=> Diphosphate + UDP-glucose (R00289, EC 2.7.7.9). Catalysed by UTP--glucose-1-phosphate uridylyltransferase: galU (CFF8240_0078).

Other genes on the map:
  plsX (CFF8240_0236): fatty acid/phospholipid synthesis protein PlsX [K03621; EC 2.3.1.274]
  CFF8240_0533: hydrolase, carbon-nitrogen family [K12251; EC 3.5.1.53]

Modules complete in this genome:
  Valine/isoleucine biosynthesis, pyruvate => valine / 2-oxobutanoate => isoleucine (M00019)
  Cysteine biosynthesis, serine => cysteine (M00021)
  Shikimate pathway, phosphoenolpyruvate + erythrose-4P => chorismate (M00022)
  Tryptophan biosynthesis, chorismate => tryptophan (M00023)
  Histidine biosynthesis, PRPP => histidine (M00026)
  Threonine biosynthesis, aspartate => homoserine => threonine (M00018)
  Heme biosynthesis, plants and bacteria, glutamate => heme (M00121)
  Leucine biosynthesis, 2-oxoisovalerate => 2-oxoisocaproate (M00432)
